One subsystem of 487.517 (emmamglass/PATHGENN), a genome-scale metabolic model of Neisseria meningitidis: 14 reactions and 20 genes.
The model file names no subsystems; reactions are grouped by the subsystem or pathway that their identifiers have in BiGG, VMH, KEGG or MetaCyc, so a group may be only a fragment of its pathway.
Gene identifiers with a prefix, such as gdj:Gdia_1083, appear to be sequence matches in KEGG and can belong to other species.

1. Atp:Nicotinamide-Nucleotide Adenylyltransferase, Nucleus, EC 2.7.7.1, 2.7.7.18
   Nicotinamide ribonucleotide + ATP ⇌ NAD + PPi  (cytosol)
   Genes: gdj:Gdia_1083 or nmw:NMAA_0132

2. Nad(P)(+) Transhydrogenase (B-Specific), EC 1.6.1.1, 1.6.1.2, 1.6.1.3
   NAD + NADPH ⇌ NADH + NADP  (cytosol)
   Genes: nmw:NMAA_0774 or nmd:NMBG2136_0949

3. Methylitaconate delta2-delta3-isomerase, EC 5.3.3.6
   Methylitaconate ⇌ Dimethylmaleic acid  (cytosol)
   Genes: dku:Desku_3124

4. Nicotinamide ribonucleotide phosphohydrolase, EC 3.1.3.5
   H2O + Nicotinamide ribonucleotide ⇌ N-Ribosylnicotinamide + Phosphate  (cytosol)
   Genes: nma:NMA1693 or nma:NMA0425 or pib:BBD41_29180 or bana:BARAN1_0251

5. Nicotinamide-D-ribonucleotide amidohydrolase, EC 3.5.1.42
   H2O + Nicotinamide ribonucleotide ⇌ NH3 + Nicotinate ribonucleotide  (cytosol)
   Genes: nmd:NMBG2136_0043 or pcay:FRD00_22090

6. Atp:Nicotinamide-Nucleotide Adenylyltransferase, Nucleus, EC 2.7.7.1, 2.7.7.18
   Nicotinate ribonucleotide + ATP → Deamido-NAD + PPi  (cytosol)
   Genes: gdj:Gdia_1083 or nmw:NMAA_0132

7. Nad(+) Synthetase, EC 6.3.1.5, 6.3.5.1
   ATP + NH3 + Deamido-NAD → NAD + PPi + AMP + 2 H+  (cytosol)
   Genes: nma:NMA1576

8. Nad(+) Synthase (Glutamine-Hydrolysing), EC 6.3.5.1
   H2O + ATP + L-Glutamine + Deamido-NAD → NAD + PPi + AMP + L-Glutamate + 2 H+  (cytosol)
   Genes: lhk:LHK_01269

9. Nicotinate Phosphoribosyltransferase, EC 2.4.2.11
   PPi + Nicotinate ribonucleotide ⇌ Niacin + PRPP  (cytosol)
   Genes: aaxa:NCTC10138_01451 or nmx:NMA510612_1915

10. Nicotinamidase, EC 3.5.1.19, 3.5.1.4
   Nicotinamide + H2O ⇌ NH3 + Niacin  (cytosol)
   Genes: nmw:NMAA_1936

11. Nicotinate D-ribonucleotide phosphohydrolase, EC 3.1.3.5
   H2O + Nicotinate ribonucleotide → Nicotinate D-ribonucleoside + Phosphate  (cytosol)
   Genes: nma:NMA1693 or nma:NMA0425 or pib:BBD41_29180 or bana:BARAN1_0251

12. L-Aspartate Oxidase, EC 1.4.3.16
   O2 + L-Aspartate → H2O2 + Iminoaspartate  (cytosol)
   Genes: nmw:NMAA_1538

13. Quinolinate Synthase, EC 2.5.1.72
   Iminoaspartate + Glycerone-phosphate → 2 H2O + Phosphate + H+ + Quinolinate  (cytosol)
   Genes: nmx:NMA510612_2364 or saga:M5M_19155

14. Rxnbwi-19.X, EC 2.7.1.23
   ATP + NAD ⇌ NADP + ADP + H+  (cytosol)
   Genes: nme:NMB0807

Subsystem: Nicotinate and nicotinamide metabolism